metaCycRxns (SysBioChalmers/RAVEN): (S)-reticuline biosynthesis II
Organism: an organism or community that the file does not name
7 reactions.

1. L-Tyrosine carboxy-lyase (TYROSINE-DECARBOXYLASE-RXN), EC 4.1.1.25
   H+ + L-Tyrosine -> CO2 + Tyramine

2. RXN-9978, EC 1.14.16.2
   Tetrahydrobiopterin + O2 + Tyramine -> (6R)-6-(L-erythro-1,2-dihydroxypropyl)-5,6,7,8-tetrahydro-4a-hydroxypterin + Dopamine

3. 3,4-Dihydroxyphenylacetaldehyde hydro-lyase (adding dopamine) (RXN-9980)
   Protocatechuatealdehyde + Dopamine -> (S)-Norlaudanosoline + H2O

4. RXN-9981
   3 S-Adenosyl-L-methionine + (S)-Norlaudanosoline -> 3 S-Adenosyl-homocysteine + 3 H+ + (+)-Reticuline

5. 1,2-Benzenediol:oxygen oxidoreductase (RXN-5861)
   O2 + 2 L-Tyrosine -> 2 L-Dopa

6. 3,4-Dihydroxy-L-phenylalanine:2-oxoglutarate aminotransferase (2.6.1.49-RXN), EC 2.6.1.49
   2-Oxoglutarate + L-Dopa <-> 3-(3,4-Dihydroxyphenyl)pyruvate + L-Glutamate

7. RXN-9979
   3-(3,4-Dihydroxyphenyl)pyruvate + H+ -> Protocatechuatealdehyde + CO2